One subsystem of AGORA2 Escherichia coli 2749250, a genome-scale metabolic model of Escherichia coli 2749250, version 2.01: 15 reactions and 22 genes.

- 5-amino-1-(5-phospho-D-ribosyl)imidazole + H2O => 4-Amino-5-hydroxymethyl-2-methylpyrimidine + glycolaldehyde + 0.5 O2 + phosphate in the cytosol. 4-amino-5-hydroxymethyl-2-methylpyrimidine synthetase, encoded by EC2749250_RS03665.
- 4-Amino-5-hydroxymethyl-2-methylpyrimidine + ATP => 4-Amino-2-methyl-5-phosphomethylpyrimidine + ADP + H+ in the cytosol. hydroxymethylpyrimidine kinase (ATP) (EC 2.7.1.49), encoded by EC2749250_RS12450.
- 4-Amino-2-methyl-5-phosphomethylpyrimidine + ATP => 2-Methyl-4-amino-5-hydroxymethylpyrimidine diphosphate + ADP in the cytosol. phosphomethylpyrimidine kinase (EC 2.7.4.7), encoded by 1116011.3.2473_18.peg.
- 2-Methyl-4-amino-5-hydroxymethylpyrimidine diphosphate + 4-Methyl-5-(2-phosphoethyl)-thiazole + H+ => Diphosphate + Thiamin monophosphate in the cytosol. thiamine-phosphate diphosphorylase (EC 2.5.1.3), encoded by EC2749250_RS03670.
- H2O + Thiamin monophosphate => phosphate + Thiamin in the cytosol. Thiamin Phosphatase (EC 3.1.3.1, 3.1.3.100, 3.1.3.2), no gene assigned.
- ATP + Thiamin => ADP + H+ + Thiamin monophosphate in the cytosol. thiamine kinase (EC 2.7.1.89), encoded by WP_001116551.1 or EC2749250_RS0124385.
- ATP + Thiamin monophosphate => ADP + Thiamine diphosphate in the cytosol. thiamine-phosphate kinase (EC 2.7.4.16), encoded by WP_000742107.1 or EC2749250_RS21770.
- 2-Methyl-4-amino-5-hydroxymethylpyrimidine diphosphate + 4-Methyl-5-[2-(phosphonooxy)ethyl]-1,3-thiazole-2-carboxylate + 2 H+ <=> CO2 + Diphosphate + Thiamin monophosphate in the cytosol. Thiamine-phosphate diphosphorylase, encoded by 1116011.3.4335_5.peg.
- H2O + Thiamin => 4-Amino-5-hydroxymethyl-2-methylpyrimidine + 4-Methyl-5-(2-hydroxyethyl)-thiazole + H+ in the cytosol. thiaminase (EC 3.5.99.2), encoded by EC2749250_RS20575 or WP_000766878.1 or WP_001237073.1.
- 4-Methyl-5-(2-hydroxyethyl)-thiazole + ATP => 4-Methyl-5-(2-phosphoethyl)-thiazole + ADP + H+ in the cytosol. hydroxyethylthiazole kinase (EC 2.7.1.50), encoded by WP_001195602.1 or EC2749250_RS12445.
- 5-amino-1-(5-phospho-D-ribosyl)imidazole + H2O + NAD+ => 4-Amino-2-methyl-5-phosphomethylpyrimidine + 2 Formate + 3 H+ + NADH in the cytosol. 4-amino-2-methyl-5-phosphomethylpyrimidine synthetase, no gene assigned.
- 5-amino-1-(5-phospho-D-ribosyl)imidazole + S-Adenosyl-L-methionine => 4-Amino-2-methyl-5-phosphomethylpyrimidine + carbon monoxide + 5-Deoxyadenosine + Formate + 2 H+ + L-methionine in the cytosol. 4-amino-2-methyl-5-phosphomethylpyrimidine synthetase, encoded by 1116011.3.4336_16.peg.
- Adenylyl-[ThiS protein] + S-sulfanylcysteine-[IscS protein] + NADPH <=> AMP + HS-[IscS protein] + NADP+ + Thiocarboxy-[ThiS protein] in the cytosol. tRNA uracil 4-sulfurtransferase, encoded by 1116011.3.445_21.peg.
- 1-deoxy-D-xylulose 5-phosphate + Iminoglycine + Thiocarboxy-[ThiS protein] <=> 2-[(2R,5Z)-2-Carboxy-4-methylthiazol-5(2H)-ylidene]ethyl phosphate + 2 H2O + H+ + [ThiS protein] in the cytosol. Thiazole synthase, encoded by 1116011.3.4332.peg.
- ATP + L-cysteine + 1-deoxy-D-xylulose 5-phosphate + L-tyrosine => 4-Hydroxy-benzyl alcohol + 4-Methyl-5-(2-phosphoethyl)-thiazole + L-alanine + AMP + CO2 + H2O + H+ + Diphosphate in the cytosol. thiazole phosphate synthesis, encoded by EC2749250_RS03685 and unknown genes and WP_000144602.1 and EC2749250_RS03675 and (EC2749250_RS03680 or WP_001166230.1).

Genes: EC2749250_RS03665, 1116011.3.4336_16.peg, 1116011.3.4332.peg, WP_001195602.1, EC2749250_RS12445, EC2749250_RS12450, 1116011.3.2473_18.peg, 1116011.3.445_21.peg, EC2749250_RS03685, WP_000144602.1, EC2749250_RS03675, EC2749250_RS03680, WP_001166230.1, WP_001116551.1, EC2749250_RS0124385, EC2749250_RS20575, WP_000766878.1, WP_001237073.1, WP_000742107.1, EC2749250_RS21770, EC2749250_RS03670, 1116011.3.4335_5.peg

Subsystem: Thiamine metabolism